Pathway: Teichoic acid biosynthesis - Aeromonas sp. ASNIH5
KEGG pathway aes00552
Organism: Aeromonas sp. ASNIH5 (Prokaryotes > Bacteria > other Gammaproteobacteria > Aeromonas)
Projected from a reference pathway through KEGG orthologs, so not all of it need apply to this organism.
Only part of this genome's gene assignments is listed here.
Class: Metabolism > Glycan biosynthesis and metabolism

Reactions:
  di-trans,poly-cis-Undecaprenyl diphosphate => di-trans,poly-cis-Undecaprenyl phosphate. di-trans,poly-cis-Undecaprenyl diphosphate + H2O <=> di-trans,poly-cis-Undecaprenyl phosphate + Orthophosphate (R05627, EC 3.6.1.27). Catalysed by undecaprenyl-diphosphatase: C2U30_18880.
  UDP-N-acetyl-D-glucosamine + di-trans,poly-cis-Undecaprenyl phosphate => N-Acetyl-alpha-D-glucosaminyl-diphospho-ditrans,octacis-undecaprenol. UDP-N-acetyl-D-glucosamine + di-trans,poly-cis-Undecaprenyl phosphate <=> N-Acetyl-alpha-D-glucosaminyl-diphospho-ditrans,octacis-undecaprenol + UMP (R12859, EC 2.7.8.33). Catalysed by UDP-GlcNAc:undecaprenyl-phosphate/decaprenyl-phosphate GlcNAc-1-phosphate transferase: C2U30_22230.
